One subsystem of CR_GAPFILLED (AmDeep/Metabolic-Modelling-Project), a genome-scale metabolic model of an organism or community that the file does not name: 4 reactions and 1 gene.
The model file names no subsystems; reactions are grouped by the subsystem or pathway that their identifiers have in BiGG, VMH, KEGG or MetaCyc, so a group may be only a fragment of its pathway.

1. Sulfite:oxygen oxidoreductase, EC 1.8.3.1
   H2O + O2 + Sulfite => H2O2 + Sulfate + H+  (compartment x0)
   Genes: CHLREDRAFT_59800

2. AMP,sulfite:glutathione-disulfide oxidoreductase (adenosine-5'-phosphosulfate-forming), EC 1.8.4.9
   2 GSH + APS => AMP + H+ + Sulfite + Oxidized glutathione  (cytosol)

3. Sulfite:oxygen oxidoreductase, EC 1.8.3.1
   H2O + O2 + Sulfite => H2O2 + Sulfate + H+  (cytosol)
   Genes: CHLREDRAFT_59800

4. AMP,sulfite:glutathione-disulfide oxidoreductase (adenosine-5'-phosphosulfate-forming)_d0, EC 1.8.4.9
   2 GSH + APS => AMP + H+ + Sulfite + Oxidized glutathione  (d0)

Subsystem: Sulfur metabolism